One subsystem of Model Exported from COBRA Toolbox (emilpaulitz/PCM), a genome-scale metabolic model of an organism or community that the file does not name: 3 reactions.

1. L-cysteine hydrogen-sulfide-lyase (adding HCN), EC 4.4.1.9
   Cysteine + Hydrogen cyanide <-> H+, proton + Hydrosulfide + 3-Cyano-L-alanine  (chloroplast)
   Rhea 17821, 17822; KEGG R03524; MetaNetX MNXR147877
   Note: Evidence and GPR from Uniprot or BRENDA

2. L-asparagine hydro-lyase (3-cyanoalanine-forming), EC 3.5.5.4, 4.2.1.65
   H2O, water + 3-Cyano-L-alanine -> L-Asparagine  (chloroplast)
   Rhea 15385, 15386; KEGG R01267; MetaNetX MNXR106897
   Note: Evidence and GPR from Uniprot or BRENDA

Boundary reactions, chloroplast, leaves the system: Hydrogen cyanide.

Subsystem: HCN detoxification